De Novo Triacylglycerol Biosynthesis TG(16:0/20:4(8Z,11Z,14Z,17Z)/22:1(13Z)) (SMP0065409, PW066419)

Organism: Mus musculus
Category: Metabolic

Summary
A triglyceride (TG, triacylglycerol, TAG, or triacylglyceride) is an ester derived from glycerol and three fatty acids. Triglycerides are the main constituents of body fat in humans and other animals, as well as vegetable fat. They are also present in the blood to enable the bidirectional transference of adipose fat and blood glucose from the liver, and are a major component of human skin oils (Wikipedia). De novo biosynthesis of triglycerides is also known as the phosphatidic acid pathway, and it is mainly associated with the liver and adipose tissue. All membrane-localized enzymes are coloured dark green in the image. First, dihydroxyacetone phosphate (or glycerone phosphate) from glycolysis is used by the cytosolic enzyme glycerol-3-phosphate dehydrogenase [NAD(+)] to synthesize sn-glycerol 3-phosphate. Second, the mitochondrial outer membrane enzyme glycerol-3-phosphate acyltransferase esterifies an acyl-group to the sn-1 position of sn-glycerol 3-phosphate to form 1-acyl-sn-glycerol 3-phosphate (lysophosphatidic acid or LPA). The next three steps are localized to the endoplasmic reticulum membrane. The enzyme 1-acyl-sn-glycerol-3-phosphate acyltransferase converts LPA into phosphatidic acid (1,2-diacyl-sn-glycerol 3-phosphate) by esterifying an acyl-group to the sn-2 position of the glycerol backbone. Next, magnesium-dependent phosphatidate phosphatase catalyzes the conversion of phosphatidic acid into diacylglycerol. Last, the enzyme diacylglycerol O-acyltransferase synthesizes triacylglycerol from diacylglycerol and a fatty acyl-CoA.

Steps
1. NADH + Dihydroxyacetone phosphate + Hydrogen Ion => NAD + Glycerol 3-phosphate; catalysed by Glycerol-3-phosphate dehydrogenase [NAD(+)], cytoplasmic (Gpd1)
2. Palmityl-CoA + Glycerol 3-phosphate => Coenzyme A + LPA(16:0/0:0); catalysed by Glycerol-3-phosphate acyltransferase 1, mitochondrial (Gpam)
3. Transport: LPA(16:0/0:0) [Mitochondrial Outer Membrane] => LPA(16:0/0:0) [Endoplasmic Reticulum Membrane]
4. LPA(16:0/0:0) + Eicosatetraenoyl-CoA => Coenzyme A + PA(16:0/20:4(8Z,11Z,14Z,17Z)); catalysed by 1-acyl-sn-glycerol-3-phosphate acyltransferase beta (Agpat2)
5. Water + PA(16:0/20:4(8Z,11Z,14Z,17Z)) => DG(16:0/20:4(8Z,11Z,14Z,17Z)/0:0) + Phosphate; catalysed by Phosphatidate phosphatase LPIN1 (Lpin1)
6. DG(16:0/20:4(8Z,11Z,14Z,17Z)/0:0) + Erucoyl-CoA => Coenzyme A + TG(16:0/20:4(8Z,11Z,14Z,17Z)/22:1(13Z)); catalysed by Diacylglycerol O-acyltransferase 1 (Dgat1)

Linked pathways
Glycolysis via Dihydroxyacetone phosphate

Proteins
Diacylglycerol O-acyltransferase 1 (Dgat1, Q9Z2A7); Glycerol-3-phosphate acyltransferase 1, mitochondrial (Gpam, Q61586); Phosphatidate phosphatase LPIN1 (Lpin1, Q91ZP3); 1-acyl-sn-glycerol-3-phosphate acyltransferase beta (Agpat2, Q8K3K7); Glycerol-3-phosphate dehydrogenase [NAD(+)], cytoplasmic (Gpd1, P13707)

Metabolites
Coenzyme A; DG(16:0/20:4(8Z,11Z,14Z,17Z)/0:0); Dihydroxyacetone phosphate; Eicosatetraenoyl-CoA; Erucoyl-CoA; Glycerol 3-phosphate; Hydrogen Ion; LPA(16:0/0:0); NAD; NADH; PA(16:0/20:4(8Z,11Z,14Z,17Z)); Palmityl-CoA; Phosphate; TG(16:0/20:4(8Z,11Z,14Z,17Z)/22:1(13Z)); Water